One subsystem of iCN718 strain model 470.2912, a genome-scale metabolic model of Acinetobacter baumannii strain 470.2912: 9 reactions and 14 genes.

reaction | equation | compartment | EC | gene rule | PMID
TAM2 | Dodecanoyl-ACP + Flavin adenine dinucleotide reduced + O2 <-> Acyl carrier protein + Beta hydroxy dodecanoic acid + Flavin adenine dinucleotide oxidized | cytosol | - | ABAYE2014 | -
TAM1 | Dodecanoyl-ACP + O2 + Rubredoxin reduced <-> Acyl carrier protein + Beta hydroxy dodecanoic acid + Rubredoxin oxidized | cytosol | - | ABAYE2014 | -
TAM3 | O2 + Rubredoxin reduced + Tetradecanoyl-ACP <-> Acyl carrier protein + Beta hydroxy tetradecanoic acid + Rubredoxin oxidized | cytosol | - | ABAYE2014 | -
TAM4 | Flavin adenine dinucleotide reduced + O2 + Tetradecanoyl-ACP <-> Acyl carrier protein + Beta hydroxy tetradecanoic acid + Flavin adenine dinucleotide oxidized | cytosol | - | ABAYE2014 | -
Rubredoxin oxidoreductase | Nicotinamide adenine dinucleotide - reduced + 2 Rubredoxin oxidized <-> H+ + Nicotinamide adenine dinucleotide + 2 Rubredoxin reduced | cytosol | - | ABAYE2799 or ABAYE2843 | -
TAM5 | Alkane + O2 + Rubredoxin reduced <-> Primary alcohol + Rubredoxin oxidized | cytosol | - | ABAYE2014 | -
ALCDHYD | Nicotinamide adenine dinucleotide + Primary alcohol <-> Aldehyde + Nicotinamide adenine dinucleotide - reduced | cytosol | - | ABAYE0763 or ABAYE1463 or ABAYE1522 or ABAYE1861 or p2ABAYE0004 or p3ABAYE0020 or p3ABAYE0024 | -
ALDDHYD | Aldehyde + Nicotinamide adenine dinucleotide <-> 0.041 Beta hydroxy dodecanoic acid + 0.015 Decanoic acid + 0.048 Dodecanoic acid + 0.017 Heptadecanoic acid + 0.016 Heptadecenoic acid + 0.281 Hexadecanoic acid + 0.192 Hexadecenoic acid + Nicotinamide adenine dinucleotide - reduced + 0.008 Octadecanoic acid + 0.375 Octadecenoic acid + 0.003 Pentadecanoic acid + 0.003 Tetradecanoic acid | cytosol | - | ABAYE1028 or ABAYE1460 or ABAYE2333 or ABAYE2837 | -
FDR | Nicotinamide adenine dinucleotide phosphate - reduced + Rubredoxin oxidized <-> H+ + Nicotinamide adenine dinucleotide phosphate + Rubredoxin reduced | cytosol | - | ABAYE2843 | -

Subsystem: Fatty acid metabolism